One subsystem of MGYG000311580.gff (ParkinsonLab/ChickenGIT_modeling), a genome-scale metabolic model of an organism or community that the file does not name: 29 reactions and 8 genes.

1. ATP:pyruvate 2-O-phosphotransferase, EC 2.7.1.40
   H+ + ADP + Phosphoenolpyruvate → Pyruvate + ATP  (cytosol)
   Genes: MGYG000311580_20_42343_43758

2. ATP:acetate phosphotransferase, EC 2.7.2.1
   ATP + Acetate ⇌ ADP + Acetylphosphate  (cytosol)
   Genes: MGYG000311580_20_39319_38120

3. GTP:pyruvate 2-O-phosphotransferase, EC 2.7.1.40
   H+ + Phosphoenolpyruvate + GDP → Pyruvate + GTP  (cytosol)
   Genes: MGYG000311580_20_42343_43758

4. CTP:pyruvate 2-O-phosphotransferase, EC 2.7.1.40
   H+ + Phosphoenolpyruvate + CDP → Pyruvate + CTP  (cytosol)
   Genes: MGYG000311580_20_42343_43758

5. UTP:pyruvate 2-O-phosphotransferase, EC 2.7.1.40
   H+ + UDP + Phosphoenolpyruvate → Pyruvate + UTP  (cytosol)
   Genes: MGYG000311580_20_42343_43758

6. ITP:pyruvate 2-O-phosphotransferase, EC 2.7.1.40
   H+ + Phosphoenolpyruvate + IDP → Pyruvate + ITP  (cytosol)
   Genes: MGYG000311580_20_42343_43758

7. D-glucose-6-phosphate aldose-ketose-isomerase, EC 5.3.1.9
   D-glucose-6-phosphate ⇌ D-fructose-6-phosphate  (cytosol)
   Genes: MGYG000311580_18_4418_5785

8. D-Fructose 6-phosphate:D-glyceraldehyde-3-phosphate glycolaldehyde transferase, EC 2.2.1.1
   D-fructose-6-phosphate + Glyceraldehyde3-phosphate ⇌ D-Xylulose5-phosphate + D-Erythrose4-phosphate  (cytosol)
   Genes: MGYG000311580_7_3250_5214

9. D-Ribulose-5-phosphate 3-epimerase, EC 5.1.3.1
   D-Ribulose5-phosphate ⇌ D-Xylulose5-phosphate  (cytosol)
   Genes: MGYG000311580_9_52971_53630

10. Sedoheptulose-7-phosphate:D-glyceraldehyde-3-phosphate glycolaldehyde transferase, EC 2.2.1.1
   Glyceraldehyde3-phosphate + Sedoheptulose7-phosphate ⇌ ribose-5-phosphate + D-Xylulose5-phosphate  (cytosol)
   Genes: MGYG000311580_7_3250_5214

11. D-ribose-5-phosphate aldose-ketose-isomerase, EC 5.3.1.6
   ribose-5-phosphate ⇌ D-Ribulose5-phosphate  (cytosol)

12. D-ribose-5-phosphate aldose-ketose-isomerase, EC 5.3.1.6
   alpha-D-Ribose 5-phosphate ⇌ D-Ribulose5-phosphate  (cytosol)

13. sedoheptulose-7-phosphate:D-glyceraldehyde-3-phosphate glycolaldehydetransferase, EC 2.2.1.1
   ribose-5-phosphate + Aminofructose 6-phosphate ⇌ Sedoheptulose7-phosphate + Iminoerythrose 4-phosphate  (cytosol)
   Genes: MGYG000311580_7_3250_5214

14. D-Sedoheptulose-7-phosphate:thiamin diphosphate glycolaldehydetransferase, EC 2.2.1.1
   TPP + Sedoheptulose7-phosphate ⇌ ribose-5-phosphate + 2-(1,2-Dihydroxyethyl)-TPP  (cytosol)
   Genes: MGYG000311580_7_3250_5214

15. D-xylulose-5-phosphate:thiamin diphosphate glycolaldehydetransferase, EC 2.2.1.1
   TPP + D-Xylulose5-phosphate ⇌ Glyceraldehyde3-phosphate + 2-(1,2-Dihydroxyethyl)-TPP  (cytosol)
   Genes: MGYG000311580_7_3250_5214

16. D-Glyceraldehyde-3-phosphate:NAD+ oxidoreductase(phosphorylating), EC 1.2.1.12
   Phosphate + NAD + Glyceraldehyde3-phosphate ⇌ H+ + NADH + 1,3-Bisphospho-D-glycerate  (cytosol)
   Genes: MGYG000311580_2_50057_49056

17. ATP:3-phospho-D-glycerate 1-phosphotransferase, EC 2.7.2.3
   ATP + 3-Phosphoglycerate ⇌ ADP + 1,3-Bisphospho-D-glycerate  (cytosol)
   Genes: MGYG000311580_3_39960_38713

18. Sedoheptulose-7-phosphate:D-glyceraldehyde-3-phosphate glycolaldehyde transferase, EC 2.2.1.1
   Glyceraldehyde3-phosphate + Sedoheptulose7-phosphate ⇌ D-Xylulose5-phosphate + alpha-D-Ribose 5-phosphate  (cytosol)
   Genes: MGYG000311580_7_3250_5214

19. beta-D-Fructose 6-phosphate:D-glyceraldehyde-3-phosphate glycolaldehyde transferase, EC 2.2.1.1
   Glyceraldehyde3-phosphate + 6-O-phosphonato-beta-D-fructofuranose ⇌ D-Xylulose5-phosphate + D-Erythrose4-phosphate  (cytosol)
   Genes: MGYG000311580_7_3250_5214

20. sedoheptulose-7-phosphate:D-glyceraldehyde-3-phosphate glycolaldehydetransferase, EC 2.2.1.1
   Aminofructose 6-phosphate + alpha-D-Ribose 5-phosphate ⇌ Sedoheptulose7-phosphate + Iminoerythrose 4-phosphate  (cytosol)
   Genes: MGYG000311580_7_3250_5214

21. D-Sedoheptulose-7-phosphate:thiamin diphosphate glycolaldehydetransferase, EC 2.2.1.1
   TPP + Sedoheptulose7-phosphate ⇌ 2-(1,2-Dihydroxyethyl)-TPP + alpha-D-Ribose 5-phosphate  (cytosol)
   Genes: MGYG000311580_7_3250_5214

22. beta-D-Glucose 6-phosphate ketol-isomerase, EC 5.3.1.9
   beta-D-Glucose 6-phosphate ⇌ D-fructose-6-phosphate  (cytosol)
   Genes: MGYG000311580_18_4418_5785

23. dATP:pyruvate 2-O-phosphotransferase, EC 2.7.1.40
   H+ + Phosphoenolpyruvate + dADP → Pyruvate + dATP  (cytosol)
   Genes: MGYG000311580_20_42343_43758

24. 2-Phospho-D-glycerate 2,3-phosphomutase, EC 5.4.2.12
   2-Phospho-D-glycerate ⇌ 3-Phosphoglycerate  (cytosol)
   Genes: MGYG000311580_3_36930_35377

25. dGTP:pyruvate 2-O-phosphotransferase, EC 2.7.1.40
   H+ + Phosphoenolpyruvate + dGDP → Pyruvate + dGTP  (cytosol)
   Genes: MGYG000311580_20_42343_43758

26. NTP:pyruvate O2-phosphotransferase, EC 2.7.1.40
   H+ + Phosphoenolpyruvate + NDP → Pyruvate + NTP  (cytosol)
   Genes: MGYG000311580_20_42343_43758

27. alpha-D-Glucose 6-phosphate ketol-isomerase, EC 5.3.1.9
   D-glucose-6-phosphate ⇌ beta-D-Glucose 6-phosphate  (cytosol)
   Genes: MGYG000311580_18_4418_5785

28. alpha-D-Glucose 6-phosphate ketol-isomerase, EC 5.3.1.9
   6-O-phosphonato-alpha-D-glucopyranose ⇌ 6-O-phosphonato-beta-D-fructofuranose  (cytosol)
   Genes: MGYG000311580_18_4418_5785

29. Ribulose Phosphate 3 Epimerase, EC 5.1.3.1
   L-ribulose-5-phosphate ⇌ L-Xylulose 5-phosphate  (cytosol)
   Genes: MGYG000311580_9_52971_53630

Subsystem: BIFIDOSHUNT2